One subsystem of Gut microbiome atlas model msp_0585, a genome-scale metabolic model of Methanobrevibacter smithii 1 (metagenomic species pangenome msp_0585): 7 reactions.
The model file names no subsystems; reactions are grouped by the subsystem or pathway that their identifiers have in BiGG, VMH, KEGG or MetaCyc, so a group may be only a fragment of its pathway.

1. 5'-deoxy-5-fluorocytidine aminohydrolase, EC 3.5.4.5
   NH3 + Doxifluridine → H2O + H+ + 5'-Deoxy-5-fluorocytidine  (cytosol)

2. alpha-fluoro-beta-ureidopropionic acid amidohydrolase, EC 3.5.1.6
   H2O + 2 H+ + 2-Fluoro-3-ureidopropionic acid → CO2 + NH3 + alpha-Fluoro-beta-alanine  (cytosol)

3. 5-fluorouridine:phosphate alpha-D-ribosyltransferase, EC 2.4.2.3
   Ribose 1-phosphate + 5-FU ⇌ Phosphate + H+ + 5-Fluorouridine  (cytosol)

4. 5-fluorouridine monophosphate:diphosphate, EC 2.4.2.10
   PRPP + 5-FU → PPi + 5-Fluorouridine monophosphate  (cytosol)

5. 6-thioinosine 5'-monophosphate:NAD+ oxidoreductase, EC 1.1.1.205
   H2O + NAD + 6-Thioinosine 5'-monophosphate ⇌ NADH + H+ + 6-Thioxanthine 5'-monophosphate  (cytosol)

6. 6-thioxanthine 5'-monophosphate:L-glutamine amido-ligase, EC 6.3.5.2
   PPi + AMP + L-Glutamate + H+ + 6-Thioguanosine monophosphate → H2O + ATP + L-Glutamine + 6-Thioxanthine 5'-monophosphate  (cytosol)

7. SN38 glucuronide glucuronosohydrolase, EC 3.2.1.31
   H2O + SN-38G → Glucuronate + SN-38  (cytosol)

Subsystem: Drug metabolism - other enzymes